699037.5.PATRIC.KEGGprot.bhi (csbl/cdifficile_diet_interactions): genome-scale metabolic model of an organism or community that the file does not name
File 699037.5.PATRIC.KEGGprot.bhi.sbml in the GitHub repository csbl/cdifficile_diet_interactions.

The model has 1100 reactions, 1215 metabolites and 1227 genes. Metabolites by compartment: cytosol 1168, extracellular 47.
The model file names no subsystems; reactions are grouped by the subsystem or pathway that their identifiers have in BiGG, VMH, KEGG or MetaCyc, so a group may be only a fragment of its pathway.

Subsystems (reactions, genes):
- Reactions with no subsystem: 101, 184
- Purine metabolism: 72, 89
- Pyrimidine metabolism: 58, 56
- Exchange and demand reactions: 48, 0
- Transport: 41, 0
- Porphyrin and chlorophyll metabolism: 39, 46
- Glycolysis / Gluconeogenesis: 28, 65
- Cysteine and methionine metabolism: 27, 42
- Arginine and proline metabolism: 23, 45
- Glycine, serine and threonine metabolism: 22, 36
- Fatty acid biosynthesis: 22, 15
- Alanine, aspartate and glutamate metabolism: 19, 38
- Fructose and mannose metabolism: 18, 70
- Nicotinate and nicotinamide metabolism: 17, 20
- Amino sugar and nucleotide sugar metabolism: 17, 26
- Starch and sucrose metabolism: 17, 38
- Pentose phosphate pathway: 16, 35
- Methane metabolism: 15, 32
- One carbon pool by folate: 15, 9
- Phenylalanine, tyrosine and tryptophan biosynthesis: 15, 22
- Phenylalanine metabolism: 15, 36
- Ubiquinone and other terpenoid-quinone biosynthesis: 15, 27
- Terpenoid backbone biosynthesis: 15, 14
- Galactose metabolism: 14, 41
- Glycerophospholipid metabolism: 14, 21
- Histidine metabolism: 13, 21
- Pantothenate and CoA biosynthesis: 13, 13
- Valine, leucine and isoleucine biosynthesis: 13, 8
- Folate biosynthesis: 12, 19
- Lysine biosynthesis: 12, 39
- Biosynthesis of unsaturated fatty acids: 11, 5
- Riboflavin metabolism: 10, 15
- Vitamin B6 metabolism: 10, 5
- Pyruvate metabolism: 9, 30
- Thiamine metabolism: 9, 16
- Glyoxylate and dicarboxylate metabolism: 9, 19
- Tryptophan metabolism: 9, 11
- Fatty Acid Degradation: 8, 16
- Pentose and glucuronate interconversions: 8, 16
- Glutathione metabolism: 8, 9
- Selenocompound metabolism: 8, 27
- Drug metabolism - other enzymes: 8, 14
- Propanoate metabolism: 8, 13
- Chloroalkane and chloroalkene degradation: 8, 9
- Peptidoglycan biosynthesis: 8, 9
- Glycerolipid metabolism: 7, 13
- Nitrogen metabolism: 7, 17
- Chlorocyclohexane and chlorobenzene degradation: 7, 4
- Butanoate metabolism: 7, 16
- Valine, leucine and isoleucine degradation: 6, 3
- Toluene degradation: 6, 4
- Glucosinolate biosynthesis: 6, 1
- Ascorbate and aldarate metabolism: 5, 15
- Tyrosine metabolism: 5, 6
- Aminobenzoate degradation: 5, 9
- Cyanoamino acid metabolism: 5, 6
- Citrate cycle (TCA cycle): 5, 5
- beta-Alanine metabolism: 4, 4
- Sulfur metabolism: 4, 6
- Benzoate degradation: 4, 10
- D-Arginine and D-ornithine metabolism: 4, 4
- Phenylpropanoid biosynthesis: 4, 4
- Lipopolysaccharide biosynthesis: 4, 4
- Primary bile acid biosynthesis: 4, 1
- Lysine degradation: 4, 4
- D-Glutamine and D-glutamate metabolism: 4, 5
- Monoterpenoid biosynthesis: 4, 1
- fatty acid beta-oxidation II (peroxisome): 3, 6
- Streptomycin biosynthesis: 3, 12
- Fluorobenzoate degradation: 3, 3
- Taurine and hypotaurine metabolism: 3, 6
- Biotin metabolism: 3, 4
- D-Alanine metabolism: 3, 5
- Sphingolipid metabolism: 3, 3
- Styrene degradation: 3, 6
- Lipoic acid metabolism: 3, 4
- Limonene and pinene degradation: 3, 4
- Drug metabolism - cytochrome P450: 3, 1
- Carbon fixation in photosynthetic organisms: 2, 8
- Synthesis and degradation of ketone bodies: 2, 1
- molybdenum cofactor biosynthesis: 2, 8
- Naphthalene degradation: 2, 4
- Phosphonate and phosphinate metabolism: 2, 2
- Butirosin and neomycin biosynthesis: 2, 3
- Inositol phosphate metabolism: 2, 3
- Fatty acid elongation: 2, 5
- Caprolactam degradation: 2, 4
- Arachidonic acid metabolism: 2, 1
- Biosynthesis of ansamycins: 1, 6
- Carotenoid biosynthesis: 1, 1
- pyruvate fermentation to acetate and lactate I: 1, 5
- superpathway of cytosolic glycolysis (plants), pyruvate dehydrogenase and TCA cycle: 1, 2
- N-Glycan biosynthesis: 1, 2
- superpathway of (Kdo)2-lipid A biosynthesis: 1, 3
- trehalose degradation I (low osmolarity): 1, 6
- Biosynthesis of vancomycin group antibiotics: 1, 2
- citrate lyase activation: 1, 1
- Biosynthesis of siderophore group nonribosomal peptides: 1, 1
- cyanate degradation: 1, 2
- lactose degradation II: 1, 1
- S-methyl-5'-thioadenosine degradation III: 1, 5
- Ether lipid metabolism: 1, 1
- Steroid degradation: 1, 1
- Tropane, piperidine and pyridine alkaloid biosynthesis: 1, 2
- Biosynthesis of 12-, 14- and 16-membered macrolides: 1, 1
- Carbon fixation pathways in prokaryotes: 1, 1
- Metabolism of xenobiotics by cytochrome P450: 1, 1
- Retinol metabolism: 1, 1
- nylon-6 oligomer degradation: 1, 1
- enterobacterial common antigen biosynthesis: 1, 1
- Aminoacyl-tRNA biosynthesis: 1, 1
- glycerol degradation V: 1, 3
- Xylene degradation: 1, 1
- Steroid hormone biosynthesis: 1, 1
- acetyl-CoA fermentation to butanoate II: 1, 1
- thiazole biosynthesis III (eukaryotes): 1, 0
- L-methionine biosynthesis IV (archaea): 1, 0
- rubber biosynthesis: 1, 0
- L-lysine biosynthesis I: 1, 0
- nitrogen fixation I (ferredoxin): 1, 0
- poly(ribitol phosphate) wall teichoic acid biosynthesis I (B. subtilis): 1, 0
- ATP biosynthesis: 1, 0
- assimilatory sulfate reduction II: 1, 0
- thiazole component of thiamine diphosphate biosynthesis IV: 1, 0
- mevalonate pathway II (archaea): 1, 0
- iron reduction and absorption: 1, 0
- nitrate reduction I (denitrification): 1, 0

Biomass reaction Biomass Reaction: 0.4 Protein biosynthesis + 0.15 RNA transcription + 0.05 DNA replication + 0.05 Lipid + 0.2 Cell Wall polymer + 0.2 Cofactor Pool + 20 H2O + 20 ATP => Biomass + 20 ADP + 20 Phosphate